Purine metabolism in an organism or community that the file does not name
Subsystem of SRR9205633.asm1 (Gibbons-Lab/2021_microbiome_course_data), a genome-scale metabolic model of an organism or community that the file does not name. It holds 10 reactions and 7 genes.
The model file names no subsystems; reactions are grouped by the subsystem or pathway that their identifiers have in BiGG, VMH, KEGG or MetaCyc, so a group may be only a fragment of its pathway.

- DGDP + H+ + Phosphoenolpyruvate => DGTP + Pyruvate in the cytosol. DGTP:pyruvate 2-O-phosphotransferase, cytosol (EC 2.7.1.40), encoded by k141_16_63.
- ATP + Reduced FMN => DATP + FMN C17H19N4O9P + H2O in the cytosol. ANTDR, encoded by k141_54_228.
- ADP + ATP + 4 H+ => P1,P3-Bis(5-adenosyl) triphosphate + Diphosphate in the cytosol. AP3S, encoded by k141_54_341.
- H2O + P1,P3-Bis(5-adenosyl) triphosphate => ADP + AMP + 5 H+ in the cytosol. TPHAP, no gene assigned.
- ATP + Deoxyguanosine => ADP + DGMP + H+ in the cytosol. Deoxyguanosine kinase (EC 2.7.1.113, 2.7.1.145, 2.7.1.74), encoded by k141_54_243.
- ATP + GTP + 6 H+ => AMP + PppGpp in the cytosol. GDPDPKE, encoded by k141_27_477.
- H2O + PppGpp => GTP + 7 H+ + Diphosphate in the cytosol. PPGPPDPE, encoded by k141_27_477.
- ATP + IDP <=> ADP + ITP in the cytosol. Nucleoside diphosphate kinase  ATPIDP (EC 2.7.4.6), encoded by k141_24_103 or k141_51_32.
- Reduced FMN + GTP => DGTP + FMN C17H19N4O9P + H2O in the cytosol. RNTR2_2, encoded by k141_54_228.
- DADP + H+ + Phosphoenolpyruvate => DATP + Pyruvate in the cytosol. DATP:pyruvate O2-phosphotransferase Purine metabolism EC:2.7.1.40, encoded by k141_16_63.

Genes: k141_16_63, k141_54_228, k141_54_341, k141_54_243, k141_27_477, k141_24_103, k141_51_32